One subsystem of AGORA2 Escherichia coli C844 97, a genome-scale metabolic model of Escherichia coli C844 97, version 2.01: 30 reactions and 39 genes.

1. homoserine O-succinyltransferase, EC 2.3.1.46
   L-homoserine + Succinyl-CoA => CoA + O-Succinyl-L-homoserine  (cytosol)
   Genes: 1126932.3.3526.peg

2. O-succinylhomoserine lyase reversible, EC 4.2.99.9
   L-cysteine + O-Succinyl-L-homoserine <=> L-cystathionine + H+ + Succinate  (cytosol)
   Genes: ECC84497_RS22185 or WP_000197201.1

3. cystathionine b-lyase, EC 4.4.1.8
   L-cystathionine + H2O => L-homocysteine + Ammonium + Pyruvate  (cytosol)
   Genes: 1126932.3.668_18.peg

4. Adenosylhomocysteinase, EC 3.3.1.1
   S-Adenosyl-L-homocysteine + H2O <=> Adenosine + L-homocysteine  (cytosol)
   Genes: ECC84497_RS12370

5. Cystathionine Beta-Synthase, EC 4.2.1.22
   L-homocysteine + L-serine => L-cystathionine + H2O  (cytosol)
   Genes: 1126932.3.2667_7.peg or 1126932.3.2673_5.peg

6. Methionine Synthase, EC 2.1.1.13
   5-Methyltetrahydrofolate + L-homocysteine => H+ + L-methionine + 5,6,7,8-Tetrahydrofolate  (cytosol)
   Genes: 1126932.3.3531.peg

7. Methionine Adenosyltransferase, EC 2.5.1.6
   ATP + H2O + L-methionine => S-Adenosyl-L-methionine + phosphate + Diphosphate  (cytosol)
   Genes: ECC84497_RS14665

8. Methyltransferase, EC 2.1.1.-
   5 Methyltetrahydropteroyltri L glutamate + S-Adenosyl-L-homocysteine + H+ <=> S-Adenosyl-L-methionine + Tetrahydropteroyltri L glutamate  (cytosol)
   Genes: ECC84497_RS12345

9. S-adenosyl-L-methionine:(S)-coclaurine-N-methyltransferase
   S-Adenosyl-L-methionine + (S)-Coclaurine <=> S-Adenosyl-L-homocysteine + H+ + (S)-N-Methylcoclaurine  (cytosol)
   Genes: WP_001286544.1 or ECC84497_RS14430

10. S-adenosylhomocysteine nucleosidase reversible, EC 3.2.2.9
   S-Adenosyl-L-homocysteine + H2O <=> Adenine + S-Ribosyl-L-homocysteine  (cytosol)
   Genes: ECC84497_RS11885 and ECC84497_RS11885

11. S-ribosylhomocysteine cleavage enzyme, EC 4.4.1.21
   S-Ribosyl-L-homocysteine => 4,5-dihydroxy-2,3-pentanedione + L-homocysteine  (cytosol)
   Genes: WP_001130211.1 or ECC84497_RS20080

12. 5 methyltetrahydropteroyltriglutamate homocysteine S methyltransferase, EC 2.1.1.14
   5 Methyltetrahydropteroyltri L glutamate + L-homocysteine => L-methionine + Tetrahydropteroyltri L glutamate  (cytosol)
   Genes: 1126932.3.2400_18.peg

13. methionine g lyase, EC 4.4.1.11
   H2O + L-methionine => 2-Oxobutanoate + Methanethiol + Ammonium  (cytosol)
   Genes: ECC84497_RS06915

14. O-succinylhomoserine lyase (elimination), reversible, EC 4.2.99.9
   H2O + O-Succinyl-L-homoserine <=> 2-Oxobutanoate + H+ + Ammonium + Succinate  (cytosol)
   Genes: ECC84497_RS22185 or WP_000197201.1

15. L-methionine methanethiol-lyase
   L-methionine <=> 2-Aminobut-2-enoate + Methanethiol  (cytosol)
   Genes: ECC84497_RS06915

16. L-methionine-S-oxide reductase, reversible, EC 1.8.4.13, 1.8.4.14
   L-Methionine Sulfoxide + Reduced thioredoxin <=> H2O + L-methionine + Oxidized thioredoxin  (cytosol)
   Genes: ECC84497_RS19235

17. cysteine synthase (Thiosulfate), EC 2.5.1.47
   O-Acetyl-L-serine + Reduced thioredoxin + thiosulfate(2-) <=> Acetate + L-cysteine + H+ + Sulfite + Oxidized thioredoxin  (cytosol)
   Genes: ECC84497_RS13745

18. Cysteine Desulfhydrase, EC 4.4.1.1
   L-cysteine + H2O => Hydrogen sulfide + Ammonium + Pyruvate  (cytosol)
   Genes: ECC84497_RS03430

19. cysteine synthase, EC 2.5.1.47
   O-Acetyl-L-serine + Hydrogen sulfide => Acetate + L-cysteine + H+  (cytosol)
   Genes: 1126932.3.2667_7.peg or 1126932.3.2673_5.peg

20. Cysteine Transaminase, EC 2.6.1.1, 2.6.1.3
   2-Oxoglutarate + L-cysteine <=> L-glutamate + 3-mercaptopyruvate  (cytosol)
   Genes: WP_000612051.1

21. 2-keto-4-methylthiobutyrate transamination, EC 2.6.1.5, 2.6.1.57
   2-keto-4-methylthiobutyrate + L-glutamate => 2-Oxoglutarate + L-methionine  (cytosol)
   Genes: ECC84497_RS19455

22. 3-Mercaptopyruvate:Cyanide Sulfurtransferase, EC 2.8.1.2
   3-mercaptopyruvate + Sulfite => Pyruvate + thiosulfate(2-)  (cytosol)
   Genes: WP_000951218.1 or ECC84497_RS04255

23. 3-sulfolactate bisulfite-lyase
   3-Sulfolactate <=> H+ + Pyruvate + Sulfite  (cytosol)
   Genes: ECC84497_RS04075 or WP_001237802.1

24. 3-Mercaptolactate:NAD+ Oxidoreductase, EC 1.1.1.27
   3-Mercaptolactate + NAD+ <=> H+ + 3-mercaptopyruvate + NADH  (cytosol)
   Genes: ECC84497_RS02705

25. 3-Mercaptopyruvate Sulfurtransferase, EC 2.8.1.2
   hydrogen cyanide + 3-mercaptopyruvate => H+ + Pyruvate + thiocyanate  (cytosol)
   Genes: ECC84497_RS04255 or WP_000951218.1

26. O-Acetyl-L-homoserine succinate-lyase (adding cysteine), EC 2.5.1.48
   O-Acetyl-L-homoserine + L-cysteine => Acetate + L-cystathionine + H+  (cytosol)
   Genes: 1126932.3.4319.peg

27. S-adenosyl-L-methionine:S-adenosyl-L-methionine 3-amino-3-carboxypropyltransferase
   3 S-Adenosyl-L-methionine <=> 3 5-Methylthioadenosine + 4 H+ + Nicotianamine  (cytosol)
   Genes: ECC84497_RS13745

28. RE3009C
   Phosphoadenosine phosphosulfate + Reduced thioredoxin => 2 H+ + adenosine 3,5-bismonophosphate(4-) + Sulfite + Oxidized thioredoxin  (cytosol)
   Genes: (ECC84497_RS15495 and unknown gene) or (WP_000526510.1 or WP_000213028.1 or WP_000534669.1)

29. Serine acetyltransferase (EC 2.3.1.30)
   Acetyl-CoA + L-serine => O-Acetyl-L-serine + CoA  (cytosol)
   Genes: 1126932.3.2563_4.peg or 1126932.3.518_1.peg

30. L-Serine Ammonia-Lyase Ec:4.3.1.17
   L-serine => Ammonium + Pyruvate  (cytosol)
   Genes: WP_000624298.1 or WP_000622137.1 or ((ECC84497_RS08060 or ECC84497_RS15290 or ECC84497_RS07465) and (ECC84497_RS15290 or ECC84497_RS07465 or ECC84497_RS08060))

Subsystem: Methionine and cysteine metabolism